AGORA2 Helicobacter pylori Hp H 43: Phenylpropanoid biosynthesis
Organism: Helicobacter pylori Hp H 43
4 reactions and 2 genes.
Reactions are grouped by the subsystem they have in other AGORA2 strains.

reaction | equation | compartment | EC | gene rule | PMID
Coniferyl aldehyde:NADP oxidoreductase | Coniferaldehyde + H2O + NADP+ <-> Ferulate + 2 H+ + NADPH | cytoplasm | - | WP_000418380.1 or AYS17_RS05035 | -
Coniferyl aldehyde:NAD oxidoreductase | Coniferaldehyde + H2O + NAD+ <-> Ferulate + 2 H+ + NADH | cytoplasm | - | AYS17_RS05035 or WP_000418380.1 | -
sinapoyl aldehyde:NADP oxidoreductase | H2O + NADP+ + Sinapaldehyde <-> 2 H+ + NADPH + Sinapate | cytoplasm | - | AYS17_RS05035 or WP_000418380.1 | -
sinapoyl aldehyde:NAD oxidoreductase | H2O + NAD+ + Sinapaldehyde <-> 2 H+ + NADH + Sinapate | cytoplasm | - | AYS17_RS05035 or WP_000418380.1 | -

Genes: WP_000418380.1, AYS17_RS05035